Organism: Rattus norvegicus
Category: Metabolic

Summary
A triglyceride (TG, triacylglycerol, TAG, or triacylglyceride) is an ester derived from glycerol and three fatty acids. Triglycerides are the main constituents of body fat in humans and other animals, as well as vegetable fat. They are also present in the blood to enable the bidirectional transference of adipose fat and blood glucose from the liver, and are a major component of human skin oils (Wikipedia). De novo biosynthesis of triglycerides is also known as the phosphatidic acid pathway, and it is mainly associated with the liver and adipose tissue. All membrane-localized enzymes are coloured dark green in the image. First, dihydroxyacetone phosphate (or glycerone phosphate) from glycolysis is used by the cytosolic enzyme glycerol-3-phosphate dehydrogenase [NAD(+)] to synthesize sn-glycerol 3-phosphate. Second, the mitochondrial outer membrane enzyme glycerol-3-phosphate acyltransferase esterifies an acyl-group to the sn-1 position of sn-glycerol 3-phosphate to form 1-acyl-sn-glycerol 3-phosphate (lysophosphatidic acid or LPA). The next three steps are localized to the endoplasmic reticulum membrane. The enzyme 1-acyl-sn-glycerol-3-phosphate acyltransferase converts LPA into phosphatidic acid (1,2-diacyl-sn-glycerol 3-phosphate) by esterifying an acyl-group to the sn-2 position of the glycerol backbone. Next, magnesium-dependent phosphatidate phosphatase catalyzes the conversion of phosphatidic acid into diacylglycerol. Last, the enzyme diacylglycerol O-acyltransferase synthesizes triacylglycerol from diacylglycerol and a fatty acyl-CoA.

Proteins
Glycerol-3-phosphate dehydrogenase [NAD(+)] (Gpd1l, D3ZAP9); Glycerol-3-phosphate acyltransferase 2, mitochondrial (Gpat2, D3ZI76); 1-acylglycerol-3-phosphate O-acyltransferase 1; Lipin 2; Diacylglycerol O-acyltransferase 1 (Dgat1, Q9ERM3)

Metabolites
Anteisopentacosanoyl-CoA; Coenzyme A; DG(20:0/a-25:0/0:0); Dihydroxyacetone phosphate; Eicosanoyl-CoA; Glycerol 3-phosphate; Hydrogen Ion; Isododecanoyl-CoA; LPA(20:0/0:0); NAD; NADH; PA(20:0/a-25:0); Phosphate; TG(20:0/a-25:0/i-12:0); Water

Reactions and transport
1. NADH + Dihydroxyacetone phosphate + Hydrogen Ion => NAD + Glycerol 3-phosphate; catalysed by Glycerol-3-phosphate dehydrogenase [NAD(+)], cytoplasmic (Gpd1l)
2. Eicosanoyl-CoA + Glycerol 3-phosphate => Coenzyme A + LPA(20:0/0:0); catalysed by Glycerol-3-phosphate acyltransferase 2, mitochondrial (Gpat2)
3. Transport: LPA(20:0/0:0) [Mitochondrial Outer Membrane] => LPA(20:0/0:0) [Endoplasmic Reticulum Membrane]
4. LPA(20:0/0:0) + Anteisopentacosanoyl-CoA => Coenzyme A + PA(20:0/a-25:0); catalysed by 1-acylglycerol-3-phosphate O-acyltransferase 1
5. Water + PA(20:0/a-25:0) => DG(20:0/a-25:0/0:0) + Phosphate; catalysed by Lipin 2
6. DG(20:0/a-25:0/0:0) + Isododecanoyl-CoA => TG(20:0/a-25:0/i-12:0) + Coenzyme A; catalysed by Diacylglycerol O-acyltransferase (Dgat1)

Linked pathways
Glycolysis via Dihydroxyacetone phosphate

Pathway: De Novo Triacylglycerol Biosynthesis TG(20:0/a-25:0/i-12:0) (SMP0105640, PW106681)